De Novo Triacylglycerol Biosynthesis TG(18:3(9Z,12Z,15Z)/22:4(7Z,10Z,13Z,16Z)/24:0) (SMP0091268, PW092288)

Organism: Rattus norvegicus
Category: Metabolic

Summary
A triglyceride (TG, triacylglycerol, TAG, or triacylglyceride) is an ester derived from glycerol and three fatty acids. Triglycerides are the main constituents of body fat in humans and other animals, as well as vegetable fat. They are also present in the blood to enable the bidirectional transference of adipose fat and blood glucose from the liver, and are a major component of human skin oils (Wikipedia). De novo biosynthesis of triglycerides is also known as the phosphatidic acid pathway, and it is mainly associated with the liver and adipose tissue. All membrane-localized enzymes are coloured dark green in the image. First, dihydroxyacetone phosphate (or glycerone phosphate) from glycolysis is used by the cytosolic enzyme glycerol-3-phosphate dehydrogenase [NAD(+)] to synthesize sn-glycerol 3-phosphate. Second, the mitochondrial outer membrane enzyme glycerol-3-phosphate acyltransferase esterifies an acyl-group to the sn-1 position of sn-glycerol 3-phosphate to form 1-acyl-sn-glycerol 3-phosphate (lysophosphatidic acid or LPA). The next three steps are localized to the endoplasmic reticulum membrane. The enzyme 1-acyl-sn-glycerol-3-phosphate acyltransferase converts LPA into phosphatidic acid (1,2-diacyl-sn-glycerol 3-phosphate) by esterifying an acyl-group to the sn-2 position of the glycerol backbone. Next, magnesium-dependent phosphatidate phosphatase catalyzes the conversion of phosphatidic acid into diacylglycerol. Last, the enzyme diacylglycerol O-acyltransferase synthesizes triacylglycerol from diacylglycerol and a fatty acyl-CoA.

Steps
1. NADH + Dihydroxyacetone phosphate + Hydrogen Ion => NAD + Glycerol 3-phosphate; catalysed by Glycerol-3-phosphate dehydrogenase [NAD(+)], cytoplasmic (Gpd1l)
2. alpha-Linolenoyl-CoA + Glycerol 3-phosphate => Coenzyme A + LPA(18:3(9Z,12Z,15Z)/0:0); catalysed by Glycerol-3-phosphate acyltransferase 2, mitochondrial (Gpat2)
3. Transport: LPA(18:3(9Z,12Z,15Z)/0:0) [Mitochondrial Outer Membrane] => LPA(18:3(9Z,12Z,15Z)/0:0) [Endoplasmic Reticulum Membrane]
4. LPA(18:3(9Z,12Z,15Z)/0:0) + Adrenoyl-CoA => Coenzyme A + PA(18:3(9Z,12Z,15Z)/22:4(7Z,10Z,13Z,16Z)); catalysed by 1-acylglycerol-3-phosphate O-acyltransferase 1
5. Water + PA(18:3(9Z,12Z,15Z)/22:4(7Z,10Z,13Z,16Z)) => DG(18:3(9Z,12Z,15Z)/22:4(7Z,10Z,13Z,16Z)/0:0) + Phosphate; catalysed by Lipin 2
6. Tetracosanoyl-CoA + DG(18:3(9Z,12Z,15Z)/22:4(7Z,10Z,13Z,16Z)/0:0) => TG(18:3(9Z,12Z,15Z)/22:4(7Z,10Z,13Z,16Z)/24:0) + Coenzyme A; catalysed by Diacylglycerol O-acyltransferase (Dgat1)

Linked pathways
Glycolysis via Dihydroxyacetone phosphate

Proteins
Glycerol-3-phosphate dehydrogenase [NAD(+)] (Gpd1l, D3ZAP9); Glycerol-3-phosphate acyltransferase 2, mitochondrial (Gpat2, D3ZI76); 1-acylglycerol-3-phosphate O-acyltransferase 1; Lipin 2; Diacylglycerol O-acyltransferase 1 (Dgat1, Q9ERM3)

Metabolites
Adrenoyl-CoA; Coenzyme A; DG(18:3(9Z,12Z,15Z)/22:4(7Z,10Z,13Z,16Z)/0:0); Dihydroxyacetone phosphate; Glycerol 3-phosphate; Hydrogen Ion; LPA(18:3(9Z,12Z,15Z)/0:0); NAD; NADH; PA(18:3(9Z,12Z,15Z)/22:4(7Z,10Z,13Z,16Z)); Phosphate; TG(18:3(9Z,12Z,15Z)/22:4(7Z,10Z,13Z,16Z)/24:0); Tetracosanoyl-CoA; Water; alpha-Linolenoyl-CoA